# De Novo Triacylglycerol Biosynthesis TG(i-22:0/18:0/i-16:0) (SMP0104283, PW105323)

Organism: Mus musculus
Category: Metabolic

## Description
A triglyceride (TG, triacylglycerol, TAG, or triacylglyceride) is an ester derived from glycerol and three fatty acids. Triglycerides are the main constituents of body fat in humans and other animals, as well as vegetable fat. They are also present in the blood to enable the bidirectional transference of adipose fat and blood glucose from the liver, and are a major component of human skin oils (Wikipedia). De novo biosynthesis of triglycerides is also known as the phosphatidic acid pathway, and it is mainly associated with the liver and adipose tissue. All membrane-localized enzymes are coloured dark green in the image. First, dihydroxyacetone phosphate (or glycerone phosphate) from glycolysis is used by the cytosolic enzyme glycerol-3-phosphate dehydrogenase [NAD(+)] to synthesize sn-glycerol 3-phosphate. Second, the mitochondrial outer membrane enzyme glycerol-3-phosphate acyltransferase esterifies an acyl-group to the sn-1 position of sn-glycerol 3-phosphate to form 1-acyl-sn-glycerol 3-phosphate (lysophosphatidic acid or LPA). The next three steps are localized to the endoplasmic reticulum membrane. The enzyme 1-acyl-sn-glycerol-3-phosphate acyltransferase converts LPA into phosphatidic acid (1,2-diacyl-sn-glycerol 3-phosphate) by esterifying an acyl-group to the sn-2 position of the glycerol backbone. Next, magnesium-dependent phosphatidate phosphatase catalyzes the conversion of phosphatidic acid into diacylglycerol. Last, the enzyme diacylglycerol O-acyltransferase synthesizes triacylglycerol from diacylglycerol and a fatty acyl-CoA.

## Proteins
Diacylglycerol O-acyltransferase 1 (Dgat1, Q9Z2A7); Glycerol-3-phosphate acyltransferase 1, mitochondrial (Gpam, Q61586); Phosphatidate phosphatase LPIN1 (Lpin1, Q91ZP3); 1-acyl-sn-glycerol-3-phosphate acyltransferase beta (Agpat2, Q8K3K7); Glycerol-3-phosphate dehydrogenase [NAD(+)], cytoplasmic (Gpd1, P13707)

## Metabolites
Coenzyme A; DG(i-22:0/18:0/0:0); Dihydroxyacetone phosphate; Glycerol 3-phosphate; Hydrogen Ion; Isodocosanoyl-CoA; Isohexadecanoyl-CoA; LPA(i-22:0/0:0); NAD; NADH; PA(i-22:0/18:0); Phosphate; Stearoyl-CoA; TG(i-22:0/18:0/i-16:0); Water

## Reactions
1. NADH + Dihydroxyacetone phosphate + Hydrogen Ion => NAD + Glycerol 3-phosphate; catalyst: Glycerol-3-phosphate dehydrogenase [NAD(+)], cytoplasmic (Gpd1)
2. Isodocosanoyl-CoA + Glycerol 3-phosphate => Coenzyme A + LPA(i-22:0/0:0); catalyst: Glycerol-3-phosphate acyltransferase 1, mitochondrial (Gpam)
3. Transport: LPA(i-22:0/0:0) [Mitochondrial Outer Membrane] => LPA(i-22:0/0:0) [Endoplasmic Reticulum Membrane]
4. Stearoyl-CoA + LPA(i-22:0/0:0) => Coenzyme A + PA(i-22:0/18:0); catalyst: 1-acyl-sn-glycerol-3-phosphate acyltransferase beta (Agpat2)
5. Water + PA(i-22:0/18:0) => DG(i-22:0/18:0/0:0) + Phosphate; catalyst: Phosphatidate phosphatase LPIN1 (Lpin1)
6. Isohexadecanoyl-CoA + DG(i-22:0/18:0/0:0) => Coenzyme A + TG(i-22:0/18:0/i-16:0); catalyst: Diacylglycerol O-acyltransferase 1 (Dgat1)

## Linked pathways
Glycolysis via Dihydroxyacetone phosphate